AGORA2 Lactobacillus paracasei UCD174: Inositol phosphate metabolism
Organism: Lactobacillus paracasei UCD174
4 reactions and 3 genes.
Reactions are grouped by the subsystem they have in other AGORA2 strains.

1. ATP:1D-Myo-Inositol-1, 3, 4, 6-Tetrakisphosphate 5-Phosphotransferase, EC 2.7.1.140
   ATP + myo-inositol 1,3,4,6-tetrakisphosphate(8-) => ADP + H+ + myo-inositol 1,3,4,5,6-pentakisphosphate(10-)  (cytoplasm)
   Genes: LCAUCD174_RS13635 or WP_003592488.1

2. Myo-Inositol 1-Phosphatase, EC 3.1.3.25
   H2O + 1D-myo-inositol 1-phosphate(2-) => myo-inositol + phosphate  (cytoplasm)
   Genes: LCAUCD174_RS07930

3. Myo-Inositol 3-Phosphatase, EC 3.1.3.25
   H2O + 1D-myo-inositol 3-phosphate(2-) => myo-inositol + phosphate  (cytoplasm)
   Genes: LCAUCD174_RS07930

4. Myo-Inositol 4-Phosphatase, EC 3.1.3.25
   H2O + 1D-myo-inositol 4-phosphate(2-) => myo-inositol + phosphate  (cytoplasm)
   Genes: LCAUCD174_RS07930

Genes: LCAUCD174_RS13635, WP_003592488.1, LCAUCD174_RS07930